# Metabolic pathways - Vogesella sp. XCS3 (part 4 of 5)
KEGG pathway vox01100
Organism: Vogesella sp. XCS3 (Prokaryotes > Bacteria > Betaproteobacteria > Vogesella)
Derived from the reference map by orthology, which does not show that the pathway is active here.
Only part of this genome's gene assignments is listed here.

[Methionine degradation (module M00035, partly present)]
Step 1: L-Methionine <=> S-Adenosyl-L-methionine. Orthophosphate + Diphosphate + S-Adenosyl-L-methionine <=> ATP + L-Methionine + H2O (R00177, EC 2.5.1.6). Catalysed by S-adenosylmethionine synthetase: metK (LCH97_15525).
Step 2: S-Adenosyl-L-methionine <=> S-Adenosyl-L-homocysteine. Reaction R04858.
Step 3: S-Adenosyl-L-homocysteine <=> L-Homocysteine. S-Adenosyl-L-homocysteine + H2O <=> Adenosine + L-Homocysteine (R00192, EC 3.13.2.1). Catalysed by adenosylhomocysteinase: ahcY (LCH97_15530).
Step 4: L-Serine + L-Homocysteine <=> L-Cystathionine. Reaction R01290.

[Polyamine biosynthesis, arginine => agmatine => putrescine => spermidine (module M00133, partly present)]
Step 1: L-Arginine <=> Agmatine. Reaction R00566.
Step 2: Agmatine <=> Putrescine. Agmatine + H2O <=> Putrescine + Urea (R01157, EC 3.5.3.11). Catalysed by agmatinase: speB (LCH97_11985).
Step 3: New starting compound: S-Adenosyl-L-methionine <=> S-Adenosylmethioninamine. S-Adenosyl-L-methionine + H+ <=> S-Adenosylmethioninamine + CO2 (R00178, EC 4.1.1.50). Catalysed by S-adenosylmethionine decarboxylase: speD (LCH97_13045).
Step 4: S-Adenosylmethioninamine + Putrescine <=> Spermidine. Reaction R01920.

[Acylglycerol degradation (module M00098, partly present)]
Step 1: Triacylglycerol <=> 1,2-Diacyl-sn-glycerol. Triacylglycerol + H2O <=> 1,2-Diacyl-sn-glycerol + Fatty acid (R02250, EC 3.1.1.3). Catalysed by triacylglycerol lipase: LCH97_03105.
Step 2: 1,2-Diacyl-sn-glycerol <=> 1-Acylglycerol. 1,2-Diacyl-sn-glycerol + H2O <=> 1-Acylglycerol + Fatty acid (R02687, EC 3.1.1.3). Catalysed by triacylglycerol lipase: LCH97_03105.
Step 3: 1-Acylglycerol <=> Glycerol. Reaction R01351.

[C4-dicarboxylic acid cycle, NADP - malic enzyme type (module M00172, partly present)]
Step 1: Phosphoenolpyruvate <=> Oxaloacetate. Orthophosphate + Oxaloacetate <=> H2O + Phosphoenolpyruvate + CO2 (R00345, EC 4.1.1.31). Catalysed by phosphoenolpyruvate carboxylase: ppc (LCH97_13645).
Step 2: Oxaloacetate <=> (S)-Malate. Reaction R00343.
Step 3: (S)-Malate <=> Pyruvate + CO2. (S)-Malate + NADP+ <=> Pyruvate + CO2 + NADPH + H+ (R00216, EC 1.1.1.40). Catalysed by malate dehydrogenase (oxaloacetate-decarboxylating)(NADP+): LCH97_06100.
Step 4: Pyruvate <=> Phosphoenolpyruvate. Reaction R00206.

[Guanine ribonucleotide degradation, GMP => Urate (module M00959, partly present)]
Step 1: GMP <=> Guanosine. GMP + H2O <=> Guanosine + Orthophosphate (R01227, EC 3.1.3.5). Catalysed by 5'/3'-nucleotidase: surE; 5'-nucleotidase / UDP-sugar diphosphatase: ushA.
Step 2: Guanosine <=> Guanine. Guanosine + Orthophosphate <=> Guanine + alpha-D-Ribose 1-phosphate (R02147, EC 2.4.2.1). Catalysed by purine-nucleoside phosphorylase: deoD; purine-nucleoside/S-methyl-5'-thioadenosine phosphorylase / adenosine deaminase: pgeF.
Step 3: Guanine <=> Xanthine. Reaction R01676.
Step 4: Xanthine <=> Urate. Reaction R02103 or R02107.

[Further reactions]
(S)-3-Hydroxyhexadecanoyl-CoA <=> 3-Oxopalmitoyl-CoA. (S)-3-Hydroxyhexadecanoyl-CoA + NAD+ <=> 3-Oxopalmitoyl-CoA + NADH + H+ (R04737, EC 1.1.1.35). Catalysed by 3-hydroxyacyl-CoA dehydrogenase: LCH97_03090.
(S)-3-Hydroxytetradecanoyl-CoA <=> 3-Oxotetradecanoyl-CoA. (S)-3-Hydroxytetradecanoyl-CoA + NAD+ <=> 3-Oxotetradecanoyl-CoA + NADH (R04739, EC 1.1.1.35). Catalysed by 3-hydroxyacyl-CoA dehydrogenase: LCH97_03090.
(S)-3-Hydroxydodecanoyl-CoA <=> 3-Oxododecanoyl-CoA. (S)-3-Hydroxydodecanoyl-CoA + NAD+ <=> 3-Oxododecanoyl-CoA + NADH + H+ (R04741, EC 1.1.1.35). Catalysed by 3-hydroxyacyl-CoA dehydrogenase: LCH97_03090.
(S)-Hydroxydecanoyl-CoA <=> 3-Oxodecanoyl-CoA. (S)-Hydroxydecanoyl-CoA + NAD+ <=> 3-Oxodecanoyl-CoA + NADH + H+ (R04743, EC 1.1.1.35). Catalysed by 3-hydroxyacyl-CoA dehydrogenase: LCH97_03090.
(S)-3-Hydroxyoctanoyl-CoA <=> 3-Oxooctanoyl-CoA. (S)-3-Hydroxyoctanoyl-CoA + NAD+ <=> 3-Oxooctanoyl-CoA + NADH + H+ (R04745, EC 1.1.1.35). Catalysed by 3-hydroxyacyl-CoA dehydrogenase: LCH97_03090.
(S)-Hydroxyhexanoyl-CoA <=> 3-Oxohexanoyl-CoA. (S)-Hydroxyhexanoyl-CoA + NAD+ <=> 3-Oxohexanoyl-CoA + NADH + H+ (R04748, EC 1.1.1.35). Catalysed by 3-hydroxyacyl-CoA dehydrogenase: LCH97_03090.
(S)-3-Hydroxybutanoyl-CoA <=> Acetoacetyl-CoA. (S)-3-Hydroxybutanoyl-CoA + NAD+ <=> Acetoacetyl-CoA + NADH + H+ (R01975, EC 1.1.1.35). Catalysed by 3-hydroxyacyl-CoA dehydrogenase: LCH97_03090.
Acetyl-CoA <=> Malonyl-CoA. ATP + Acetyl-CoA + HCO3- <=> ADP + Orthophosphate + Malonyl-CoA (R00742, EC 6.4.1.2). Catalysed by acetyl-CoA carboxylase, biotin carboxylase subunit: accC (LCH97_09320); acetyl-CoA carboxylase carboxyl transferase subunit beta: accD (LCH97_02340); acetyl-CoA carboxylase biotin carboxyl carrier protein: accB (LCH97_09315).
3-Oxopropanoate <=> 3-Hydroxypropanoate. 3-Hydroxypropanoate + NADP+ <=> 3-Oxopropanoate + NADPH + H+ (R09289, EC 1.1.1.-). Catalysed by 3-hydroxypropanoate dehydrogenase: LCH97_01145.
Malonyl-CoA + Acyl-carrier protein <=> Malonyl-[acyl-carrier protein]. Malonyl-CoA + Acyl-carrier protein <=> CoA + Malonyl-[acyl-carrier protein] (R01626, EC 2.3.1.39). Catalysed by [acyl-carrier-protein] S-malonyltransferase: fabD (LCH97_00015).
Pyruvate <=> Phosphoenolpyruvate. ATP + Pyruvate + H2O <=> AMP + Phosphoenolpyruvate + Orthophosphate (R00199, EC 2.7.9.2). Catalysed by pyruvate, water dikinase: ppsA (LCH97_17295).
2-Oxoglutarate <=> L-Glutamate. L-Glutamate + NADP+ + H2O <=> 2-Oxoglutarate + Ammonia + NADPH + H+ (R00248, EC 1.4.1.13). Catalysed by glutamate synthase (NADPH) large chain: gltB (LCH97_09815).
D-Erythrose 4-phosphate + Glycerone phosphate <=> Sedoheptulose 1,7-bisphosphate. Sedoheptulose 1,7-bisphosphate <=> Glycerone phosphate + D-Erythrose 4-phosphate (R01829, EC 4.1.2.13). Catalysed by fructose-bisphosphate aldolase, class II: fba.
5'-Methylthioadenosine <=> S-Methyl-5-thio-D-ribose 1-phosphate. 5'-Methylthioadenosine + Orthophosphate <=> Adenine + S-Methyl-5-thio-D-ribose 1-phosphate (R01402, EC 2.4.2.28). Catalysed by purine-nucleoside/S-methyl-5'-thioadenosine phosphorylase / adenosine deaminase: pgeF.
Geranylgeranyl diphosphate <=> Prephytoene diphosphate. 2 Geranylgeranyl diphosphate <=> Diphosphate + Prephytoene diphosphate (R02065, EC 2.5.1.32). Catalysed by 15-cis-phytoene synthase: hpnD (LCH97_01540).
Prephytoene diphosphate <=> 15-cis-Phytoene. Prephytoene diphosphate <=> Diphosphate + 15-cis-Phytoene (R04218, EC 2.5.1.32). Catalysed by 15-cis-phytoene synthase: hpnD.
5-Oxopentanoate <=> Glutarate. 5-Oxopentanoate + NAD+ + H2O <=> Glutarate + NADH + H+ (R02401, EC 1.2.1.20). Catalysed by succinate-semialdehyde dehydrogenase / glutarate-semialdehyde dehydrogenase: gabD.
L-2-Aminoadipate <=> 2-Oxoadipate. L-2-Aminoadipate + 2-Oxoglutarate <=> 2-Oxoadipate + L-Glutamate (R01939, EC 2.6.1.39). Catalysed by 2-aminoadipate transaminase: LCH97_17140.
Glyoxylate + L-Glutamate <=> 2-Oxoglutarate + Glycine. Glycine + 2-Oxoglutarate <=> Glyoxylate + L-Glutamate (R00372, EC 2.6.1.-). Catalysed by 2-aminoadipate transaminase: LCH97_17140.
Glyoxylate <=> Glycine. L-Alanine + Glyoxylate <=> Pyruvate + Glycine (R00369, EC 2.6.1.-). Catalysed by 2-aminoadipate transaminase: LCH97_17140.
Uridine <=> alpha-D-Ribose 1-phosphate. Uridine + Orthophosphate <=> Uracil + alpha-D-Ribose 1-phosphate (R01876, EC 2.4.2.3). Catalysed by uridine phosphorylase: udp (LCH97_05630).
GTP <=> 2,5-Diamino-6-(5-phospho-D-ribosylamino)pyrimidin-4(3H)-one. GTP + 4 H2O <=> Formate + 2,5-Diamino-6-(5-phospho-D-ribosylamino)pyrimidin-4(3H)-one + 2 Orthophosphate (R00425, EC 3.5.4.25). Catalysed by GTP cyclohydrolase II: ribA (LCH97_06235); 3,4-dihydroxy 2-butanone 4-phosphate synthase / GTP cyclohydrolase II: ribB (LCH97_05495).
2,5-Diamino-6-(5-phospho-D-ribosylamino)pyrimidin-4(3H)-one <=> 5-Amino-6-(5'-phosphoribosylamino)uracil. 2,5-Diamino-6-(5-phospho-D-ribosylamino)pyrimidin-4(3H)-one + H2O <=> 5-Amino-6-(5'-phosphoribosylamino)uracil + Ammonia (R03459, EC 3.5.4.26). Catalysed by diaminohydroxyphosphoribosylaminopyrimidine deaminase / 5-amino-6-(5-phosphoribosylamino)uracil reductase: ribD (LCH97_00150).
5-Amino-6-(5'-phosphoribosylamino)uracil <=> 5-Amino-6-(5'-phospho-D-ribitylamino)uracil. 5-Amino-6-(5'-phospho-D-ribitylamino)uracil + NADP+ <=> 5-Amino-6-(5'-phosphoribosylamino)uracil + NADPH + H+ (R03458, EC 1.1.1.193). Catalysed by diaminohydroxyphosphoribosylaminopyrimidine deaminase / 5-amino-6-(5-phosphoribosylamino)uracil reductase: ribD.
D-Ribulose 5-phosphate <=> L-3,4-Dihydroxybutan-2-one 4-phosphate. D-Ribulose 5-phosphate <=> L-3,4-Dihydroxybutan-2-one 4-phosphate + Formate (R07281, EC 4.1.99.12). Catalysed by 3,4-dihydroxy 2-butanone 4-phosphate synthase / GTP cyclohydrolase II: ribB.
5-Amino-6-(1-D-ribitylamino)uracil + L-3,4-Dihydroxybutan-2-one 4-phosphate <=> 6,7-Dimethyl-8-(D-ribityl)lumazine. 5-Amino-6-(1-D-ribitylamino)uracil + L-3,4-Dihydroxybutan-2-one 4-phosphate <=> 6,7-Dimethyl-8-(D-ribityl)lumazine + 2 H2O + Orthophosphate (R04457, EC 2.5.1.78). Catalysed by 6,7-dimethyl-8-ribityllumazine synthase: ribH (LCH97_05490).
Demethylmenaquinol <=> Menaquinol. Demethylmenaquinol + S-Adenosyl-L-methionine <=> Menaquinol + S-Adenosyl-L-homocysteine (R09736, EC 2.1.1.163). Catalysed by demethylmenaquinone methyltransferase / 2-methoxy-6-polyprenyl-1,4-benzoquinol methylase: ubiE.
L-Homocysteine <=> L-Methionine. 5-Methyltetrahydrofolate + L-Homocysteine <=> Tetrahydrofolate + L-Methionine (R00946, EC 2.1.1.13). Catalysed by 5-methyltetrahydrofolate--homocysteine methyltransferase: metH (LCH97_13715).
L-Homocysteine <=> L-Methionine. 5-Methyltetrahydropteroyltri-L-glutamate + L-Homocysteine <=> Tetrahydropteroyltri-L-glutamate + L-Methionine (R04405, EC 2.1.1.14). Catalysed by 5-methyltetrahydropteroyltriglutamate--homocysteine methyltransferase: metE (LCH97_16685).
(3S)-3-Hydroxyadipyl-CoA <=> 3-Oxoadipyl-CoA. (3S)-3-Hydroxyadipyl-CoA + NAD+ <=> 3-Oxoadipyl-CoA + NADH + H+ (R06941, EC 1.1.1.157). Catalysed by 3-hydroxybutyryl-CoA dehydrogenase: LCH97_01430.
3,4-Dihydroxy-L-phenylalanine <=> 4,5-seco-Dopa. 3,4-Dihydroxy-L-phenylalanine + Oxygen <=> 4,5-seco-Dopa (R08836, EC 1.13.11.-). Catalysed by 4,5-DOPA dioxygenase extradiol: LCH97_09070.
Coproporphyrin III <=> Fe-coproporphyrin III. Fe-coproporphyrin III + 2 H+ <=> Coproporphyrin III + Fe2+ (R11329, EC 4.99.1.9). Catalysed by protoporphyrin/coproporphyrin ferrochelatase: hemH.
L-Formylkynurenine <=> L-Kynurenine. L-Formylkynurenine + H2O <=> Formate + L-Kynurenine (R01959, EC 3.5.1.9). Catalysed by arylformamidase: kynB (LCH97_11630).
3-Hydroxy-L-kynurenine <=> 3-Hydroxyanthranilate. 3-Hydroxy-L-kynurenine + H2O <=> 3-Hydroxyanthranilate + L-Alanine (R02668, EC 3.7.1.3). Catalysed by kynureninase: kynU (LCH97_12900).
3-Methylcrotonyl-CoA <=> 3-Methylglutaconyl-CoA. ATP + 3-Methylcrotonyl-CoA + HCO3- <=> ADP + Orthophosphate + 3-Methylglutaconyl-CoA (R04138, EC 6.4.1.4). Catalysed by 3-methylcrotonyl-CoA carboxylase alpha subunit: LCH97_00920; 3-methylcrotonyl-CoA carboxylase beta subunit: LCH97_00930.
3-Methylglutaconyl-CoA <=> (S)-3-Hydroxy-3-methylglutaryl-CoA. (S)-3-Hydroxy-3-methylglutaryl-CoA <=> 3-Methylglutaconyl-CoA + H2O (R02085, EC 4.2.1.18). Catalysed by methylglutaconyl-CoA hydratase: LCH97_02360.
N-Acetyl-L-citrulline <=> L-Citrulline. N-Acetyl-L-citrulline + H2O <=> Acetate + L-Citrulline (R09107, EC 3.5.1.16). Catalysed by acetylornithine deacetylase: argE.
Anthraniloyl-CoA <=> 2-Methylquinolin-4-ol. Anthraniloyl-CoA + 2 Malonyl-CoA <=> 2-Methylquinolin-4-ol + 3 CO2 + 3 CoA (R12049, EC 2.3.1.-). Catalysed by acyl carrier protein: acpP (LCH97_00025).
Indoleglycerol phosphate <=> Indole. Indoleglycerol phosphate <=> Indole + D-Glyceraldehyde 3-phosphate (R02340, EC 4.2.1.20). Catalysed by tryptophan synthase alpha chain: trpA.
Acetate <=> Acetyl-CoA. ATP + Acetate + CoA <=> AMP + Diphosphate + Acetyl-CoA (R00235, EC 6.2.1.1). Catalysed by acetyl-CoA synthetase: acs (LCH97_05905).
5,10-Methylenetetrahydrofolate <=> 5-Methyltetrahydrofolate. 5-Methyltetrahydrofolate + NAD+ <=> 5,10-Methylenetetrahydrofolate + NADH + H+ (R07168, EC 1.5.1.54). Catalysed by methylenetetrahydrofolate reductase (NADH): metF (LCH97_15535).
Thiamin monophosphate <=> Thiamine. Thiamin monophosphate + H2O <=> Thiamine + Orthophosphate (R02135, EC 3.1.3.100). Catalysed by ribosome biogenesis GTPase / thiamine phosphate phosphatase: rsgA (LCH97_01395), rsgA (LCH97_02895).
Allantoate <=> Urea. Allantoate + H2O <=> (S)-Ureidoglycolate + Urea (R02422, EC 3.5.3.4). Catalysed by allantoicase: alc (LCH97_11035).
L-Threonine <=> 2-Oxobutanoate. L-Threonine <=> 2-Oxobutanoate + Ammonia (R00996, EC 4.3.1.19). Catalysed by threonine dehydratase: ilvA (LCH97_04170).
Futalosine <=> Dehypoxanthine futalosine. Futalosine + H2O <=> Dehypoxanthine futalosine + Hypoxanthine (R08587, EC 3.2.2.26). Catalysed by futalosine hydrolase: LCH97_11735.
4-Maleylacetoacetate <=> 4-Fumarylacetoacetate (R03181, EC 5.2.1.2). Catalysed by maleylacetoacetate isomerase: maiA (LCH97_15560).
3-Oxopropanoate <=> Acetyl-CoA. 3-Oxopropanoate + CoA + NAD+ <=> Acetyl-CoA + CO2 + NADH + H+ (R00705, EC 1.2.1.18, 1.2.1.27). Catalysed by malonate-semialdehyde dehydrogenase (acetylating) / methylmalonate-semialdehyde dehydrogenase: LCH97_10575.
3-Oxopropanoate <=> Acetyl-CoA. 3-Oxopropanoate + CoA + NADP+ <=> Acetyl-CoA + CO2 + NADPH + H+ (R00706, EC 1.2.1.18). Catalysed by malonate-semialdehyde dehydrogenase (acetylating) / methylmalonate-semialdehyde dehydrogenase: LCH97_10575.
1-Dephospho-KDO2-lipid A <=> 1-PEtN-KDO2-lipid A. Phosphatidylethanolamine + 1-Dephospho-KDO2-lipid A <=> Diacylglycerol + 1-PEtN-KDO2-lipid A (R12202, EC 2.7.8.43). Catalysed by lipid A ethanolaminephosphotransferase: LCH97_15060.
GTP <=> (8S)-3',8-Cyclo-7,8-dihydroguanosine 5'-triphosphate. GTP + S-Adenosyl-L-methionine + Reduced acceptor <=> (8S)-3',8-Cyclo-7,8-dihydroguanosine 5'-triphosphate + 5'-Deoxyadenosine + L-Methionine + Acceptor (R09394, EC 4.1.99.22). Catalysed by GTP 3',8-cyclase: moaA (LCH97_05110), moaA (LCH97_16140).
(8S)-3',8-Cyclo-7,8-dihydroguanosine 5'-triphosphate <=> Precursor Z. (8S)-3',8-Cyclo-7,8-dihydroguanosine 5'-triphosphate + H2O <=> Precursor Z + Diphosphate (R11372, EC 4.6.1.17). Catalysed by cyclic pyranopterin monophosphate synthase: moaC (LCH97_03960), moaC (LCH97_16110).
Molybdopterin <=> Adenylated molybdopterin. ATP + Molybdopterin <=> Diphosphate + Adenylated molybdopterin (R09726, EC 2.7.7.75). Catalysed by molybdopterin adenylyltransferase: mog (LCH97_03125).
L-Serine <=> Pyruvate. L-Serine <=> Pyruvate + Ammonia (R00220, EC 4.3.1.17, 4.3.1.19). Catalysed by L-serine dehydratase: LCH97_01990; threonine dehydratase: ilvA.
8-Amino-7-(carboxyamino)nonanoate <=> Dethiobiotin. 8-Amino-7-(carboxyamino)nonanoate + ATP <=> Dethiobiotin + ADP + Orthophosphate (R12934, EC 6.3.3.3). Catalysed by dethiobiotin synthetase: bioD.
gamma-L-Glutamylputrescine <=> gamma-Glutamyl-gamma-aminobutyraldehyde. gamma-L-Glutamylputrescine + H2O + Oxygen <=> gamma-Glutamyl-gamma-aminobutyraldehyde + Ammonia + Hydrogen peroxide (R07415, EC 1.4.3.-). Catalysed by gamma-glutamylputrescine oxidase: LCH97_02390, LCH97_04145.
Sulfate <=> Adenylyl sulfate. ATP + Sulfate <=> Diphosphate + Adenylyl sulfate (R00529, EC 2.7.7.4). Catalysed by sulfate adenylyltransferase subunit 1: cysN (LCH97_17240); sulfate adenylyltransferase subunit 2: cysD (LCH97_17245).
UDP-alpha-D-galactose <=> UDP-glucose. UDP-glucose <=> UDP-alpha-D-galactose (R00291, EC 5.1.3.2). Catalysed by UDP-glucose 4-epimerase: LCH97_10025.
(S)-1-Pyrroline-5-carboxylate <=> L-Proline. L-Proline + NAD+ <=> (S)-1-Pyrroline-5-carboxylate + NADH + H+ (R01248, EC 1.5.1.2). Catalysed by pyrroline-5-carboxylate reductase: proC.
4-Amino-5-hydroxymethyl-2-methylpyrimidine diphosphate + 4-Methyl-5-(2-phosphooxyethyl)thiazole <=> Thiamin monophosphate. 4-Amino-5-hydroxymethyl-2-methylpyrimidine diphosphate + 4-Methyl-5-(2-phosphooxyethyl)thiazole <=> Diphosphate + Thiamin monophosphate (R03223, EC 2.5.1.3). Catalysed by thiamine-phosphate pyrophosphorylase: thiE.
D-glycero-alpha-D-manno-Heptose 1,7-bisphosphate <=> D-glycero-alpha-D-manno-Heptose 1-phosphate. D-glycero-alpha-D-manno-Heptose 1,7-bisphosphate + H2O <=> D-glycero-alpha-D-manno-Heptose 1-phosphate + Orthophosphate (R09771, EC 3.1.3.83). Catalysed by D-glycero-D-manno-heptose 1,7-bisphosphate phosphatase: gmhB.
3-(Methylthio)propanoyl-CoA <=> 3-(Methylthio)acryloyl-CoA. 3-(Methylthio)propanoyl-CoA + Acceptor <=> 3-(Methylthio)acryloyl-CoA + Reduced acceptor (R11130, EC 1.3.99.41). Catalysed by 3-(methylsulfanyl)propanoyl-CoA dehydrogenase: LCH97_00980, LCH97_09625.
Isocitrate <=> Citrate. Citrate <=> Isocitrate (R01324, EC 4.2.1.3). Catalysed by aconitate hydratase 2 / 2-methylisocitrate dehydratase: acnB.
L-Arogenate <=> L-Phenylalanine. L-Arogenate <=> L-Phenylalanine + H2O + CO2 (R00691, EC 4.2.1.51). Catalysed by chorismate mutase / prephenate dehydratase: pheA.
N-Acetyl-D-glucosamine <=> N-Acetyl-D-glucosamine 6-phosphate. ATP + N-Acetyl-D-glucosamine <=> ADP + N-Acetyl-D-glucosamine 6-phosphate (R01201, EC 2.7.1.59). Catalysed by N-acetylglucosamine kinase: nagK (LCH97_13845).
O-Acetyl-L-serine + Hydrogen sulfide <=> L-Cysteine. O-Acetyl-L-serine + Hydrogen sulfide <=> L-Cysteine + Acetate (R00897, EC 2.5.1.47). Catalysed by cysteine synthase: LCH97_15990.
Nitrate <=> Nitrite. Nitrate + Hydroquinone <=> Nitrite + Quinone + H2O (R09497, EC 1.7.5.1). Catalysed by nitrate reductase / nitrite oxidoreductase, beta subunit: narH; nitrate reductase gamma subunit: narI.
D-Glucose 1-phosphate <=> D-Glucose 6-phosphate (R08639, EC 5.4.2.2). Catalysed by phosphomannomutase / phosphoglucomutase: LCH97_03415.
Hexadecanoic acid <=> Palmitoyl-CoA. ATP + Hexadecanoic acid + CoA <=> AMP + Palmitoyl-CoA + Diphosphate (R01280, EC 6.2.1.3). Catalysed by long-chain-fatty-acid---CoA ligase: LCH97_01265.
Ubiquinone + NADH + H+ => Ubiquinol + NAD+. Ubiquinone + NADH + H+ + 4 H+ <=> Ubiquinol + NAD+ + 4 H+ (R11945, EC 7.1.1.2). Catalysed by NADH-quinone oxidoreductase subunit A: ndhC (LCH97_15440); NADH-quinone oxidoreductase subunit D: LCH97_15455; NADH-quinone oxidoreductase subunit E: nuoE (LCH97_15460); NADH-quinone oxidoreductase subunit F: nuoF (LCH97_15465); NADH-quinone oxidoreductase subunit G: nuoG (LCH97_15470); NADH-quinone oxidoreductase subunit H: nuoH (LCH97_15475); NADH-quinone oxidoreductase subunit I: nuoI (LCH97_15480); NADH-quinone oxidoreductase subunit K: nuoK (LCH97_15490); NADH-quinone oxidoreductase subunit L: nuoL (LCH97_15495); NADH-quinone oxidoreductase subunit N: nuoN (LCH97_15505).
2-Oxoadipate <=> Glutaryl-CoA. 2-Oxoadipate + CoA + NAD+ <=> Glutaryl-CoA + CO2 + NADH + H+ (R01933, EC 1.2.1.-). Catalysed by dihydrolipoyl dehydrogenase: lpdA; 2-oxoglutarate dehydrogenase E2 component (dihydrolipoamide succinyltransferase): odhB.
Malonyl-[acyl-carrier protein] + Hexadecanoyl-[acp] <=> 3-Oxostearoyl-[acp]. Hexadecanoyl-[acp] + Malonyl-[acyl-carrier protein] <=> 3-Oxostearoyl-[acp] + Acyl-carrier protein + CO2 (R07762, EC 2.3.1.179). Catalysed by 3-oxoacyl-[acyl-carrier-protein] synthase II: fabF.
3-Oxostearoyl-[acp] <=> (3R)-3-Hydroxyoctadecanoyl-[acyl-carrier protein]. 3-Oxostearoyl-[acp] + NADPH + H+ <=> (3R)-3-Hydroxyoctadecanoyl-[acyl-carrier protein] + NADP+ (R07763, EC 1.1.1.100). Catalysed by 3-oxoacyl-[acyl-carrier protein] reductase: fabG.
(3R)-3-Hydroxyoctadecanoyl-[acyl-carrier protein] <=> (2E)-Octadecenoyl-[acp]. (3R)-3-Hydroxyoctadecanoyl-[acyl-carrier protein] <=> (2E)-Octadecenoyl-[acp] + H2O (R07764, EC 2.3.1.-, 4.2.1.-). Catalysed by 3-hydroxyacyl-[acyl-carrier-protein] dehydratase: fabZ.
(2E)-Octadecenoyl-[acp] <=> Octadecanoyl-[acyl-carrier protein]. (2E)-Octadecenoyl-[acp] + NADH + H+ <=> Octadecanoyl-[acyl-carrier protein] + NAD+ (R07765, EC 1.3.1.9). Catalysed by enoyl-[acyl-carrier protein] reductase I: fabI.
Retinol <=> Retinal. Retinol + NAD+ <=> Retinal + NADH + H+ (R02124, EC 1.1.1.1). Catalysed by S-(hydroxymethyl)glutathione dehydrogenase / alcohol dehydrogenase: LCH97_11500.
CoA <=> Acyl-carrier protein. CoA + Apo-[acyl-carrier protein] <=> Adenosine 3',5'-bisphosphate + Acyl-carrier protein (R01625, EC 2.7.8.7). Catalysed by holo-[acyl-carrier protein] synthase: acpS (LCH97_02815).
Acetoacetyl-CoA <=> Acetoacetate. ATP + Acetoacetate + CoA <=> AMP + Diphosphate + Acetoacetyl-CoA (R01357, EC 6.2.1.16). Catalysed by acetoacetyl-CoA synthetase: LCH97_00895.
Acetoacetyl-CoA <=> (S)-3-Hydroxybutanoyl-CoA. (S)-3-Hydroxybutanoyl-CoA + NADP+ <=> Acetoacetyl-CoA + NADPH + H+ (R01976, EC 1.1.1.157). Catalysed by 3-hydroxybutyryl-CoA dehydrogenase: LCH97_01430.
3-Oxopropanoate <=> beta-Alanine. beta-Alanine + 2-Oxoglutarate <=> 3-Oxopropanoate + L-Glutamate (R00908, EC 2.6.1.19). Catalysed by 4-aminobutyrate aminotransferase: gabT.
Propanoyl-CoA <=> Propanoyl phosphate. Propanoyl-CoA + Orthophosphate <=> Propanoyl phosphate + CoA (R00921, EC 2.3.1.8). Catalysed by phosphate acetyltransferase: LCH97_09025; phosphate acetyltransferase: pta.
Fumarate <=> L-Aspartate. L-Aspartate <=> Fumarate + Ammonia (R00490, EC 4.3.1.1). Catalysed by aspartate ammonia-lyase: aspA (LCH97_14505).
L-Glutamate <=> L-Glutamine. L-Glutamine + H2O <=> L-Glutamate + Ammonia (R00256, EC 6.3.5.5). Catalysed by carbamoyl-phosphate synthase large subunit: carB; carbamoyl-phosphate synthase small subunit: carA.
L-Glutamate <=> D-Glutamate (R00260, EC 5.1.1.3). Catalysed by glutamate racemase: murI (LCH97_07800).
2-Oxoglutarate <=> L-Glutamate. 2 L-Glutamate + NADP+ <=> L-Glutamine + 2-Oxoglutarate + NADPH + H+ (R00114, EC 1.4.1.13). Catalysed by glutamate synthase (NADPH) large chain: gltB.
L-Glutamate <=> (S)-1-Pyrroline-5-carboxylate. (S)-1-Pyrroline-5-carboxylate + NAD+ + 2 H2O <=> L-Glutamate + NADH + H+ (R00707, EC 1.2.1.88). Catalysed by RHH-type transcriptional regulator, proline utilization regulon repressor / proline dehydrogenase / delta 1-pyrroline-5-carboxylate dehydrogenase: putA.
2-Oxoglutarate <=> L-Glutamate. L-Glutamate + NAD+ + H2O <=> 2-Oxoglutarate + Ammonia + NADH + H+ (R00243, EC 1.4.1.2). Catalysed by glutamate dehydrogenase: LCH97_06745.
L-erythro-4-Hydroxyglutamate <=> L-1-Pyrroline-3-hydroxy-5-carboxylate. L-1-Pyrroline-3-hydroxy-5-carboxylate + NAD+ + 2 H2O <=> L-erythro-4-Hydroxyglutamate + NADH + H+ (R04444, EC 1.2.1.88). Catalysed by RHH-type transcriptional regulator, proline utilization regulon repressor / proline dehydrogenase / delta 1-pyrroline-5-carboxylate dehydrogenase: putA.
L-erythro-4-Hydroxyglutamate <=> L-1-Pyrroline-3-hydroxy-5-carboxylate. L-1-Pyrroline-3-hydroxy-5-carboxylate + NADP+ + 2 H2O <=> L-erythro-4-Hydroxyglutamate + NADPH + H+ (R04445, EC 1.2.1.88). Catalysed by RHH-type transcriptional regulator, proline utilization regulon repressor / proline dehydrogenase / delta 1-pyrroline-5-carboxylate dehydrogenase: putA.
L-erythro-4-Hydroxyglutamate <=> L-4-Hydroxyglutamate semialdehyde. L-erythro-4-Hydroxyglutamate + NADH + H+ <=> L-4-Hydroxyglutamate semialdehyde + NAD+ + H2O (R05051, EC 1.2.1.88). Catalysed by RHH-type transcriptional regulator, proline utilization regulon repressor / proline dehydrogenase / delta 1-pyrroline-5-carboxylate dehydrogenase: putA.
Hydroxypyruvate <=> 2-Hydroxy-3-oxopropanoate (R01394, EC 5.3.1.22). Catalysed by hydroxypyruvate isomerase: LCH97_05465.
Glycine <=> L-Threonine. L-Threonine <=> Glycine + Acetaldehyde (R00751, EC 4.1.2.48). Catalysed by threonine aldolase: ltaE (LCH97_14290).
L-Threonine <=> L-2-Amino-3-oxobutanoic acid. L-Threonine + NAD+ <=> L-2-Amino-3-oxobutanoic acid + NADH + H+ (R01465, EC 1.1.1.103). Catalysed by threonine 3-dehydrogenase: tdh (LCH97_08825).
Acetate <=> Acetyl adenylate. ATP + Acetate <=> Diphosphate + Acetyl adenylate (R00316, EC 6.2.1.1). Catalysed by acetyl-CoA synthetase: acs.
Acetyl adenylate <=> Acetyl-CoA. Acetyl adenylate + CoA <=> AMP + Acetyl-CoA (R00236, EC 6.2.1.1). Catalysed by acetyl-CoA synthetase: acs.
Acetaldehyde <=> Phosphonoacetaldehyde. Phosphonoacetaldehyde + H2O <=> Acetaldehyde + Orthophosphate (R00747, EC 3.11.1.1). Catalysed by phosphonoacetaldehyde hydrolase: LCH97_06420.
Pyruvate <=> Acetyl-CoA. Pyruvate + CoA + NAD+ <=> Acetyl-CoA + CO2 + NADH + H+ (R00209, EC 1.2.1.104). Catalysed by pyruvate dehydrogenase E1 component: aceE (LCH97_11835); dihydrolipoyl dehydrogenase: lpdA; pyruvate dehydrogenase E2 component (dihydrolipoyllysine-residue acetyltransferase): aceF (LCH97_11830).
Pyruvate <=> Mercaptopyruvate. Mercaptopyruvate + Thioredoxin <=> Hydrogen sulfide + Pyruvate + Thioredoxin disulfide (R03105, EC 2.8.1.2). Catalysed by thiosulfate/3-mercaptopyruvate sulfurtransferase: LCH97_14600.
Phosphoenolpyruvate <=> Pyruvate. Nucleoside triphosphate + Pyruvate <=> NDP + Phosphoenolpyruvate (R02320, EC 2.7.1.40). Catalysed by pyruvate kinase: pyk.
Oxaloacetate <=> L-Aspartate. L-Aspartate + H2O + Oxygen <=> Oxaloacetate + Ammonia + Hydrogen peroxide (R00357, EC 1.4.3.16). Catalysed by L-aspartate oxidase: nadB.
2-Oxoglutarate <=> Succinyl-CoA. 2-Oxoglutarate + CoA + NAD+ <=> Succinyl-CoA + CO2 + NADH + H+ (R08549, EC 1.2.1.105). Catalysed by 2-oxoglutarate dehydrogenase E1 component: LCH97_08410; dihydrolipoyl dehydrogenase: lpdA; 2-oxoglutarate dehydrogenase E2 component (dihydrolipoamide succinyltransferase): odhB.
(S)-3-Hydroxyisobutyrate <=> (S)-Methylmalonate semialdehyde. (S)-3-Hydroxyisobutyrate + NAD+ <=> (S)-Methylmalonate semialdehyde + NADH + H+ (R05066, EC 1.1.1.31). Catalysed by 3-hydroxyisobutyrate dehydrogenase: mmsB (LCH97_01405).
(S)-Methylmalonate semialdehyde <=> Propanoyl-CoA. (S)-Methylmalonate semialdehyde + CoA + NAD+ <=> Propanoyl-CoA + CO2 + NADH + H+ (R00935, EC 1.2.1.27). Catalysed by malonate-semialdehyde dehydrogenase (acetylating) / methylmalonate-semialdehyde dehydrogenase: LCH97_10575.
L-Phenylalanine <=> 2-Phenylacetamide. L-Phenylalanine + Oxygen <=> 2-Phenylacetamide + CO2 (R00698, EC 1.11.1.21). Catalysed by catalase-peroxidase: katG (LCH97_02120).
L-Phenylalanine <=> L-Tyrosine. Tetrahydrobiopterin + L-Phenylalanine + Oxygen <=> Dihydrobiopterin + L-Tyrosine + H2O (R01795, EC 1.14.16.1). Catalysed by phenylalanine-4-hydroxylase: phhA (LCH97_08250).
4-Coumaryl alcohol <=> p-Hydroxyphenyl lignin (R04007, EC 1.11.1.21). Catalysed by catalase-peroxidase: katG.
Coniferyl alcohol <=> Guaiacyl lignin (R02596, EC 1.11.1.21). Catalysed by catalase-peroxidase: katG.
Sinapyl alcohol <=> Syringyl lignin (R03919, EC 1.11.1.21). Catalysed by catalase-peroxidase: katG.
Itaconate <=> Itaconyl-CoA. ATP + Itaconate + CoA <=> ADP + Orthophosphate + Itaconyl-CoA (R02404, EC 6.2.1.5). Catalysed by succinyl-CoA synthetase alpha subunit: sucD; succinyl-CoA synthetase beta subunit: sucC.
GTP <=> Guanosine 3'-diphosphate 5'-triphosphate. ATP + GTP <=> AMP + Guanosine 3'-diphosphate 5'-triphosphate (R00429, EC 2.7.6.5). Catalysed by GTP diphosphokinase / guanosine-3',5'-bis(diphosphate) 3'-diphosphatase: LCH97_16425.
Guanosine 3'-diphosphate 5'-triphosphate <=> Guanosine 3',5'-bis(diphosphate). Guanosine 3'-diphosphate 5'-triphosphate + H2O <=> Guanosine 3',5'-bis(diphosphate) + Orthophosphate (R03409, EC 3.6.1.11, 3.6.1.40). Catalysed by exopolyphosphatase / guanosine-5'-triphosphate,3'-diphosphate pyrophosphatase: ppx (LCH97_07270).
Guanosine 3',5'-bis(diphosphate) <=> GDP. Guanosine 3',5'-bis(diphosphate) + H2O <=> GDP + Diphosphate (R00336, EC 3.1.7.2). Catalysed by GTP diphosphokinase / guanosine-3',5'-bis(diphosphate) 3'-diphosphatase: LCH97_16425.
GDP <=> GTP. GTP + Pyruvate <=> GDP + Phosphoenolpyruvate (R00430, EC 2.7.1.40). Catalysed by pyruvate kinase: pyk.
Xanthosine 5'-phosphate <=> Xanthosine. Xanthosine 5'-phosphate + H2O <=> Xanthosine + Orthophosphate (R02719, EC 3.1.3.5). Catalysed by 5'/3'-nucleotidase: surE; 5'-nucleotidase / UDP-sugar diphosphatase: ushA.
Xanthosine <=> Xanthine. Xanthosine + Orthophosphate <=> Xanthine + alpha-D-Ribose 1-phosphate (R02297, EC 2.4.2.1). Catalysed by purine-nucleoside phosphorylase: deoD.
dGTP <=> dGMP. dGTP + H2O <=> dGMP + Diphosphate (R01855, EC 3.6.1.-). Catalysed by XTP/dITP diphosphohydrolase: rdgB (LCH97_15365).
Deoxyguanosine <=> dGMP. dGMP + H2O <=> Deoxyguanosine + Orthophosphate (R01968, EC 3.1.3.5). Catalysed by 5'/3'-nucleotidase: surE; 5'-nucleotidase / UDP-sugar diphosphatase: ushA.
Deoxyguanosine <=> Guanine. Deoxyguanosine + Orthophosphate <=> Guanine + 2-Deoxy-D-ribose 1-phosphate (R01969, EC 2.4.2.1). Catalysed by purine-nucleoside phosphorylase: deoD.
Tetrahydrofolate <=> 10-Formyltetrahydrofolate. 10-Formyltetrahydrofolate + H2O <=> Formate + Tetrahydrofolate (R00944, EC 3.5.1.10). Catalysed by formyltetrahydrofolate deformylase: purU (LCH97_08030).
Tetrahydrofolate <=> 10-Formyltetrahydrofolate. L-Methionyl-tRNA + 10-Formyltetrahydrofolate <=> Tetrahydrofolate + N-Formylmethionyl-tRNA (R03940, EC 2.1.2.9). Catalysed by methionyl-tRNA formyltransferase: fmt (LCH97_10315).
Tetrahydrofolate <=> 5,10-Methenyltetrahydrofolate. 5'-Phosphoribosylglycinamide + 5,10-Methenyltetrahydrofolate + H2O <=> 5'-Phosphoribosyl-N-formylglycinamide + Tetrahydrofolate (R04326, EC 2.1.2.2). Catalysed by phosphoribosylglycinamide formyltransferase 1: purN.
Thiosulfate <=> Sulfite. Thiosulfate + Cyanide ion <=> Sulfite + Thiocyanate (R01931, EC 2.8.1.1). Catalysed by thiosulfate/3-mercaptopyruvate sulfurtransferase: LCH97_14600.
Adenosine <=> Adenine. Adenosine + Orthophosphate <=> Adenine + alpha-D-Ribose 1-phosphate (R01561, EC 2.4.2.1). Catalysed by purine-nucleoside phosphorylase: deoD; purine-nucleoside/S-methyl-5'-thioadenosine phosphorylase / adenosine deaminase: pgeF.
